Pyrimidine catabolism in Streptococcus agalactiae CCUG 30636
Subsystem of AGORA2 Streptococcus agalactiae CCUG 30636, a genome-scale metabolic model of Streptococcus agalactiae CCUG 30636, version 2.01. It holds 12 reactions and 13 genes.

reaction | equation | compartment | EC | gene rule | PMID
2DOHMC5DPT: ATP:2-deoxy-5-hydroxymethylcytidine-5-diphosphate phosphotransferase | 2-Deoxy-5-hydroxymethylcytidine-5-diphosphate + ATP <=> 2-Deoxy-5-hydroxymethylcytidine-5-triphosphate + ADP | cytosol | - | WP_000438314.1 | -
DCMPDAi: dCMP deaminase irreversible | dCMP + Water + proton => dUMP + Ammonium | cytosol | - | SAG0057_RS117185 | -
NTD1: 5-Nucleotidase (dUMP) | dUMP + Water => Deoxyuridine + hydrogenphosphate | cytosol | 3.1.3.5, 3.1.3.89 | SAG0057_RS118865 | -
DCTPAH: dCTP aminohydrolase (dUMP-forming) | dCTP + 2 Water => dUMP + Ammonium + Diphosphate | cytosol | - | SAG0057_RS112780 or WP_000526762.1 | -
DUTPDP: DUTP Diphosphatase | dUTP + Water => dUMP + proton + Diphosphate | cytosol | 3.6.1.-, 3.6.1.23, 3.6.1.9 | (WP_000049186.1 or SAG0057_RS111350) or (SAG0057_RS111485 or WP_000905327.1) | -
NTD2: 5-Nucleotidase (UMP) | Water + UMP => hydrogenphosphate + Uridine | cytosol | 3.1.3.5 | SAG0057_RS118865 | -
PYNP2r: Pyrimidine-Nucleoside Phosphorylase (Uracil) | hydrogenphosphate + Uridine <=> alpha-D-Ribose 1-phosphate + uracil | cytosol | 2.4.2.2, 2.4.2.3 | SAG0057_RS111815 or udp or SAG0057_RS119155 | -
NTD3: 5-Nucleotidase (dCMP) | dCMP + Water => Deoxycytidine + hydrogenphosphate | cytosol | 3.1.3.5, 3.1.3.89 | SAG0057_RS118865 | -
DCYTD: Deoxycytidine Deaminase | Deoxycytidine + Water + proton => Deoxyuridine + Ammonium | cytosol | 3.5.4.5 | (WP_000526762.1 or SAG0057_RS112780) or SAG0057_RS119485 | -
NTD4: 5-Nucleotidase (CMP) | CMP + Water => Cytidine + hydrogenphosphate | cytosol | 3.1.3.5, 3.1.3.91 | SAG0057_RS118865 | -
CYTD: Cytidine Deaminase | Cytidine + Water + proton => Ammonium + Uridine | cytosol | 3.5.4.5 | (WP_000526762.1 or SAG0057_RS112780) or SAG0057_RS119485 | -
NTD5: 5-Nucleotidase (dTMP) | dTMP + Water => hydrogenphosphate + Thymidine | cytosol | 3.1.3.35, 3.1.3.5, 3.1.3.89 | SAG0057_RS118865 | -

Genes: WP_000438314.1, WP_000526762.1, SAG0057_RS112780, SAG0057_RS119485, SAG0057_RS117185, WP_000049186.1, SAG0057_RS111350, SAG0057_RS111485, WP_000905327.1, SAG0057_RS118865, SAG0057_RS111815, udp, SAG0057_RS119155